One subsystem of NL_bin_34_pep (JianfengLiu1/Biohydrogen_GEMs_iMeta), a genome-scale metabolic model of an organism or community that the file does not name: 12 reactions and 11 genes.
The model file names no subsystems; reactions are grouped by the subsystem or pathway that their identifiers have in BiGG, VMH, KEGG or MetaCyc, so a group may be only a fragment of its pathway.

1. Alkaline phosphatase  Dihydroneopterin, EC 3.1.3.1
   2-Amino-4-hydroxy-6-(erythro-1,2,3-trihydroxypropyl)dihydropteridine triphosphate + 3 H2O -> Dihydroneopterin + 2 H+ + 3 Phosphate  (cytosol)
   Genes: NL_bin_34_GM002158
   KEGG R04620; MetaNetX MNXR139295

2. Folate reductase, EC 1.5.1.3
   Folate + NADPH + H+ -> 7,8-Dihydrofolate + NADP+  (cytosol)
   Genes: NL_bin_34_GM001894
   Rhea 31103, 31104; KEGG R02236; MetaNetX MNXR97400

3. Formate-tetrahydrofolate ligase, EC 6.3.4.3
   ATP + Formate + 5,6,7,8-Tetrahydrofolate -> 10-Formyltetrahydrofolate + ADP + Phosphate  (cytosol)
   Genes: NL_bin_34_GM000770 or NL_bin_34_GM002300
   Rhea 20221, 20222; KEGG R00943; MetaNetX MNXR99672

4. Methenyltetrahydrofolate cyclohydrolase, EC 1.5.1.15, 3.5.4.9
   H2O + 5,10-Methenyltetrahydrofolate <-> 10-Formyltetrahydrofolate + H+  (cytosol)
   Genes: NL_bin_34_GM000770 or NL_bin_34_GM002300
   Rhea 23700, 23701; KEGG R01655; MetaNetX MNXR101748

5. Glycine Cleavage System, EC 1.4.4.2, 1.8.1.4, 2.1.2.10
   Glycine + NAD+ + 5,6,7,8-Tetrahydrofolate -> CO2 + 5,10-Methylenetetrahydrofolate + NADH + Ammonium  (cytosol)
   Genes: NL_bin_34_GM000971 and NL_bin_34_GM001478
   Rhea 27758, 27759; KEGG R01221; MetaNetX MNXR100330

6. Methylenetetrahydrofolate dehydrogenase (NADP), EC 1.5.1.5
   5,10-Methylenetetrahydrofolate + NADP+ <-> 5,10-Methenyltetrahydrofolate + NADPH  (cytosol)
   Genes: NL_bin_34_GM002300
   Rhea 22812, 22813; KEGG R01220; MetaNetX MNXR101749

7. Tetrahydrofolate aminomethyltransferase, EC 2.1.2.10
   H2O + 5,10-Methenyltetrahydrofolate -> 5-Formyltetrahydrofolate + H+  (cytosol)
   Genes: NL_bin_34_GM001819
   Rhea 34767, 34768; KEGG R02300; MetaNetX MNXR99614

8. Aminomethyltransferase, EC 2.1.2.10
   5-Formyltetrahydrofolate + H+ -> H2O + 5,10-Methenyltetrahydrofolate  (cytosol)
   Rhea 34767, 34768; KEGG R02300; MetaNetX MNXR99614

9. 5,10-methylenetetrahydrofolate reductase (NADH), EC 1.5.1.20
   2 H+ + 5,10-Methylenetetrahydrofolate + NADH -> 5-Methyltetrahydrofolate + NAD+  (cytosol)
   Genes: NL_bin_34_GM000567 or NL_bin_34_GM000669
   Rhea 19821, 19822; KEGG R07168; MetaNetX MNXR101751

10. 5 10 methylenetetrahydrofolatereductase  NADPH, EC 1.5.1.20
   2 H+ + 5,10-Methylenetetrahydrofolate + NADPH -> 5-Methyltetrahydrofolate + NADP+  (cytosol)
   Genes: NL_bin_34_GM000669
   Rhea 19817, 19818; KEGG R01224; MetaNetX MNXR101752

11. 2-amino-4-hydroxy-6-hydroxymethyldihydropteridine diphosphokinase
   2 Amino 4 hydroxy 6 hydroxymethyl 7 8 dihydropteridine + ATP -> 2 Amino 4 hydroxy 6 hydroxymethyl 7 8 dihydropteridine diphosphate + AMP + H+  (cytosol)
   Genes: NL_bin_34_GM000945
   MetaNetX MNXR138523

12. Dihydropteroate synthase, EC 2.5.1.15
   2 Amino 4 hydroxy 6 hydroxymethyl 7 8 dihydropteridine diphosphate + 4-Aminobenzoate -> Dihydropteroate + Diphosphate  (cytosol)
   Genes: NL_bin_34_GM000922
   MetaNetX MNXR143108

Subsystem: Folate Metabolism